# Phosphatidylethanolamine Biosynthesis PE(22:4(7Z,10Z,13Z,16Z)/22:1(13Z)) (SMP0150809, PW152478)

Organism: Bos taurus
Category: Metabolite Pathway / Metabolic
Propagated by homology from SMP0015743

## Reactions among these elements
1. Ethanolamine + Adenosine triphosphate => O-Phosphoethanolamine + Adenosine diphosphate + Hydrogen Ion; enzyme: Choline/ethanolamine kinase
2. Cytidine triphosphate + O-Phosphoethanolamine => Pyrophosphate + CDP-ethanolamine; enzyme: Ethanolamine-phosphate cytidylyltransferase (PCYT2)
3. CDP-ethanolamine + DG(22:4(7Z,10Z,13Z,16Z)/22:1(13Z)/0:0) => Cytidine monophosphate + PE(22:4(7Z,10Z,13Z,16Z)/22:1(13Z)); enzyme: Choline/ethanolaminephosphotransferase
4. PC(22:4(7Z,10Z,13Z,16Z)/22:1(13Z)) + L-Serine => Choline + PS(22:4(7Z,10Z,13Z,16Z)/22:1(13Z)); enzyme: Phosphatidylserine synthase
5. PS(22:4(7Z,10Z,13Z,16Z)/22:1(13Z)) => PE(22:4(7Z,10Z,13Z,16Z)/22:1(13Z)) + Carbon dioxide; enzyme: Phosphatidylserine decarboxylase

## Proteins
Ethanolamine-phosphate cytidylyltransferase (PCYT2, Q5EA75)

## Metabolites
Adenosine diphosphate; Adenosine triphosphate; Carbon dioxide; CDP-ethanolamine; Choline; Cytidine monophosphate; Cytidine triphosphate; DG(22:4(7Z,10Z,13Z,16Z)/22:1(13Z)/0:0); Ethanolamine; Hydrogen Ion; L-Serine; O-Phosphoethanolamine; PC(22:4(7Z,10Z,13Z,16Z)/22:1(13Z)); PE(22:4(7Z,10Z,13Z,16Z)/22:1(13Z)); Phosphatidylcholine; PS(22:4(7Z,10Z,13Z,16Z)/22:1(13Z)); Pyrophosphate

## Description
Phosphatidylethanolamines (PE) are a class of phospholipids that incorporate a phosphoric acid headgroup into a diacylglycerol backbone. They are the second most abundant phospholipid in eukaryotic cell membranes, and contrary to phosphatidylcholine, it is concentrated with phosphatidylserine in the cell membrane's inner leaflet. In Homo sapiens, there exist two phosphatidylethanolamine biosynthesis pathways. In the visualization, all enzymes that are dark green in colour are membrane-localized. The first pathway synthesizes phosphatidylethanolamine from ethanolamine via the Kennedy pathway. First, the cytosol-localized enzyme choline/ethanolamine kinase catalyzes the conversion of choline into phosphocholine. Second, choline-phosphate cytidylyltransferase, localized to the endoplasmic reticulum membrane, catalyzes the conversion of phosphocholine to CDP-choline. Last, choline/ethanolaminephosphotransferase catalyzes phosphatidylcholine biosynthesis from CDP-choline. It requires either magnesium or manganese ions as cofactors. Phosphatidylethanolamine is also synthesized from phosphatidylserine at the mitochondrial inner membrane by phosphatidylserine decarboxylase. Phosphatidylserine, itself, is synthesized using a base-exchange reaction with phosphatidylcholine. This reaction is catalyzed by phosphatidylserine synthase which is located in the endoplasmic reticulum membrane.

## References
PMID 19393038, PMID 16305752, PMID 6859873